KBase model GCF_001767275.1: One carbon pool by folate
Organism: Pediococcus acidilactici
7 reactions and 4 genes.
The model file names no subsystems; reactions are grouped by the subsystem or pathway that their identifiers have in BiGG, VMH, KEGG or MetaCyc, so a group may be only a fragment of its pathway.

reaction | equation | compartment | EC | gene rule | PMID
5,10-methylenetetrahydrofolate:NADP+ oxidoreductase | NADP + 5-10-Methylenetetrahydrofolate <-> NADPH + 5-10-Methenyltetrahydrofolate | cytosol | 1.5.1.5 | A4V11_RS01015 | -
5,10-Methenyltetrahydrofolate 5-hydrolase(decyclizing) | H2O + 5-10-Methenyltetrahydrofolate <-> H+ + 10-Formyltetrahydrofolate | cytosol | 3.5.4.9 | A4V11_RS01625 or A4V11_RS01015 | -
Formate:tetrahydrofolate ligase (ADP-forming) | ATP + Formate + Tetrahydrofolate <-> ADP + Phosphate + 10-Formyltetrahydrofolate | cytosol | 6.3.4.3 | A4V11_RS01625 | -
5-Formyltetrahydrofolate cyclo-ligase (ADP-forming) | ATP + 5-Formyltetrahydrofolate -> ADP + Phosphate + 5-10-Methenyltetrahydrofolate | cytosol | 6.3.3.2 | A4V11_RS00895 | -
5,6,7,8-Tetrahydrofolate:NADP+ oxidoreductase | NADP + Tetrahydrofolate <-> NADPH + H+ + Dihydrofolate | cytosol | 1.5.1.3 | A4V11_RS02175 | -
Dihydrofolate:NADP+ oxidoreductase | NADP + Dihydrofolate <-> NADPH + H+ + Folate | cytosol | 1.5.1.3 | A4V11_RS02175 | -
5-methyltetrahydrofolate:NAD+ oxidoreductase | NADH + H+ + 5-10-Methylenetetrahydrofolate -> NAD + 5-Methyltetrahydrofolate | cytosol | 1.5.1.20 | - | -